Citrate cycle (TCA cycle) in Stenotrophomonas maltophilia K279a
Subsystem of KBase model GCF_000072485.1, a genome-scale metabolic model of Stenotrophomonas maltophilia K279a. It holds 12 reactions and 12 genes.
The model file names no subsystems; reactions are grouped by the subsystem or pathway that their identifiers have in BiGG, VMH, KEGG or MetaCyc, so a group may be only a fragment of its pathway.

reaction | equation | compartment | EC | gene rule | PMID
rxn00248_c0: (S)-malate:NAD+ oxidoreductase | NAD + L-Malate <-> NADH + Oxaloacetate + H+ | cytosol | 1.1.1.299, 1.1.1.37 | SMLT_RS04505 | -
rxn00256_c0: acetyl-CoA:oxaloacetate C-acetyltransferase (thioester-hydrolysing) | H2O + Acetyl-CoA + Oxaloacetate -> CoA + H+ + Citrate | cytosol | 2.3.3.1, 2.3.3.16, 2.3.3.3 | SMLT_RS18265 | -
rxn00974_c0: citrate hydro-lyase (cis-aconitate-forming) | Citrate <-> H2O + cis-Aconitate | cytosol | 4.2.1.3, 4.2.1.4 | SMLT_RS10795 or SMLT_RS10775 | -
rxn01388_c0: isocitrate hydro-lyase (cis-aconitate-forming) | Isocitrate <-> H2O + cis-Aconitate | cytosol | 4.2.1.3 | SMLT_RS10795 or SMLT_RS10775 | -
rxn00285_c0: Succinate:CoA ligase (ADP-forming) | ATP + CoA + Succinate <-> ADP + Phosphate + Succinyl-CoA | cytosol | 6.2.1.5 | SMLT_RS17875 and SMLT_RS17870 | -
rxn01872_c0: succinyl-CoA:enzyme N6-(dihydrolipoyl)lysine S-succinyltransferase | Succinyl-CoA + Dihydrolipoamide <-> CoA + S-Succinyldihydrolipoamide | cytosol | 2.3.1.61 | SMLT_RS15220 | -
rxn02376_c0: 3-Carboxy-1-hydroxypropyl-ThPP:lipoamde | Lipoamide + 3-Carboxy-1-hydroxypropyl-ThPP <-> TPP + S-Succinyldihydrolipoamide | cytosol | 1.2.4.2 | SMLT_RS15215 | -
rxn00441_c0: 2-Oxoglutarate:Thiamin diphosphate 2-oxidoreductase(decarboxylating | 2-Oxoglutarate + TPP + H+ -> CO2 + 3-Carboxy-1-hydroxypropyl-ThPP | cytosol | 1.2.4.2 | SMLT_RS15215 | -
rxn00505_c0: Isocitrate:NAD+ oxidoreductase (decarboxylating) | NAD + Isocitrate -> NADH + CO2 + 2-Oxoglutarate | cytosol | 1.1.1.286, 1.1.1.41 | SMLT_RS04690 | -
rxn00799_c0: (S)-malate hydro-lyase (fumarate-forming) | L-Malate <-> H2O + Fumarate | cytosol | 4.2.1.2 | SMLT_RS15340 or SMLT_RS15195 | -
rxn01387_c0: Isocitrate:NADP+ oxidoreductase (decarboxylating) | NADP + Isocitrate <-> NADPH + H+ + Oxalosuccinate | cytosol | 1.1.1.42 | SMLT_RS20345 | -
rxn00199_c0: oxalosuccinate carboxy-lyase (2-oxoglutarate-forming) | H+ + Oxalosuccinate -> CO2 + 2-Oxoglutarate | cytosol | 1.1.1.42, 4.1.1.- | SMLT_RS20345 | -